Organism: Homo sapiens
Category: Metabolic

Description
A triglyceride (TG, triacylglycerol, TAG, or triacylglyceride) is an ester derived from glycerol and three fatty acids. Triglycerides are the main constituents of body fat in humans and other animals, as well as vegetable fat. They are also present in the blood to enable the bidirectional transference of adipose fat and blood glucose from the liver, and are a major component of human skin oils. (Wikipedia) De novo biosynthesis of triglycerides is also known as the phosphatidic acid pathway, and it is mainly associated with the liver and adipose tissue. All membrane-localized enzymes are coloured dark green in the image. First, dihydroxyacetone phosphate (or glycerone phosphate) from glycolysis is used by the cytosolic enzyme glycerol-3-phosphate dehydrogenase [NAD(+)] to synthesize sn-glycerol 3-phosphate. Second, the mitochondrial outer membrane enzyme glycerol-3-phosphate acyltransferase esterifies an acyl-group to the sn-1 position of sn-glycerol 3-phosphate to form 1-acyl-sn-glycerol 3-phosphate (lysophosphatidic acid or LPA). The next three steps are localized to the endoplasmic reticulum membrane. The enzyme 1-acyl-sn-glycerol-3-phosphate acyltransferase converts LPA into phosphatidic acid (1,2-diacyl-sn-glycerol 3-phosphate) by esterifying an acyl-group to the sn-2 position of the glycerol backbone. Next, magnesium-dependent phosphatidate phosphatase catalyzes the conversion of phosphatidic acid into diacylglycerol. Last, the enzyme diacylglycerol O-acyltransferase synthesizes triacylglycerol from diacylglycerol and a fatty acyl-CoA.

Reactions and transport
1. NADH + Dihydroxyacetone phosphate + Hydrogen Ion => NAD + Glycerol 3-phosphate; catalysed by Glycerol-3-phosphate dehydrogenase [NAD(+)], cytoplasmic (GPD1)
2. Dihomo-gamma-Linolenoyl-CoA + Glycerol 3-phosphate => Coenzyme A + LPA(20:3(8Z,11Z,14Z)/0:0); catalysed by Glycerol-3-phosphate acyltransferase 1, mitochondrial (GPAM)
3. Palmitoleyl-CoA + LPA(20:3(8Z,11Z,14Z)/0:0) => Coenzyme A + PA(20:3(8Z,11Z,14Z)/16:1(9Z)); catalysed by 1-acyl-sn-glycerol-3-phosphate acyltransferase alpha (AGPAT1)
4. Water + PA(20:3(8Z,11Z,14Z)/16:1(9Z)) => DG(20:3(8Z,11Z,14Z)/16:1(9Z)/0:0) + Phosphate; catalysed by Phosphatidate phosphatase LPIN1 (LPIN1)
5. Arachidonyl-CoA + DG(20:3(8Z,11Z,14Z)/16:1(9Z)/0:0) => Coenzyme A + TG(20:3(8Z,11Z,14Z)/16:1(9Z)/20:4(5Z,8Z,11Z,14Z)); catalysed by Diacylglycerol O-acyltransferase 1 (DGAT1)

Linked pathways
Glycolysis via Dihydroxyacetone phosphate

Proteins
Glycerol-3-phosphate acyltransferase 1, mitochondrial (GPAM, Q9HCL2); Glycerol-3-phosphate dehydrogenase [NAD(+)], cytoplasmic (GPD1, P21695); 1-acyl-sn-glycerol-3-phosphate acyltransferase alpha (AGPAT1, Q99943); Diacylglycerol O-acyltransferase 1 (DGAT1, O75907); Phosphatidate phosphatase LPIN1 (LPIN1, Q14693)

Metabolites
Arachidonyl-CoA; Coenzyme A; DG(20:3(8Z,11Z,14Z)/16:1(9Z)/0:0); Dihomo-gamma-Linolenoyl-CoA; Dihydroxyacetone phosphate; Glycerol 3-phosphate; Hydrogen Ion; LPA(20:3(8Z,11Z,14Z)/0:0); NAD; NADH; PA(20:3(8Z,11Z,14Z)/16:1(9Z)); Palmitoleyl-CoA; Phosphate; TG(20:3(8Z,11Z,14Z)/16:1(9Z)/20:4(5Z,8Z,11Z,14Z)); Water

References
PMID 18238778, PMID 21873652, PMID 16214399, PMID 8944226, PMID 24549054, PMID 7772607, PMID 14702039, PMID 17974005

Pathway: De Novo Triacylglycerol Biosynthesis TG(20:3(8Z,11Z,14Z)/16:1(9Z)/20:4(5Z,8Z,11Z,14Z)) (SMP0034991, PW035893)